One subsystem of 333849.47 (emmamglass/PATHGENN), a genome-scale metabolic model of Enterococcus faecium DO: 6 reactions and 15 genes.
The model file names no subsystems; reactions are grouped by the subsystem or pathway that their identifiers have in BiGG, VMH, KEGG or MetaCyc, so a group may be only a fragment of its pathway.
Gene identifiers with a prefix, such as efc:EFAU004_01734, appear to be sequence matches in KEGG and can belong to other species.

- Carbamate + ATP <=> Carbamoylphosphate + ADP in the cytosol. ATP:carbamate phosphotransferase (EC 2.7.2.2), encoded by efc:EFAU004_01734 or nfn:NFRAN_0026 or haxi:HAALTHF_04080n or efc:EFAU004_00967 or efc:EFAU004_00966.
- Ethylnitronate + O2 + H+ + FMNH2 <=> Nitrite + H2O + FMN + Acetaldehyde in the cytosol. ethylnitronate:oxygen 2-oxidoreductase (nitrite-forming) (EC 1.13.12.16), encoded by cdb:CDBH8_1365 or amic:Ami3637_09295 or bao:BAMF_2926.
- 3 NADH + 4 H+ + Nitrite => NH4OH + H2O + 3 NAD in the cytosol. ammonium-hydroxide:NADP+ oxidoreductase (EC 1.7.1.4), encoded by tma:TM0754 or ddn:DND132_0486 or csq:CSCA_1516 or hpk:Hprae_0884.
- H2O + Nitrite + 2 Oxidizedferredoxin <=> Nitrate + 3 H+ + 2 Reducedferredoxin in the cytosol. Nitrite:ferredoxin oxidoreductase (EC 1.7.7.2), encoded by fnk:E1750_01205.
- N2 + 16 H2O + 16 ATP + 8 Reducedferredoxin <=> H2 + 16 ADP + 16 Phosphate + 2 NH3 + 6 H+ + 8 Oxidizedferredoxin in the cytosol. reduced ferredoxin:dinitrogen oxidoreductase (ATP-hydrolysing) (EC 1.18.6.1), encoded by pdu:PDUR_13315 or tid:Thein_1049.
- 2 H2O + 3 NADP + NH3 => 3 NADPH + 4 H+ + Nitrite in the cytosol. Nitrite Reductase (Nad(P)H) (EC 1.7.1.4), no gene assigned.

Subsystem: Nitrogen metabolism